cerevisiaeMod1aAccoa (notblank/Sacaromises-B-and-C): Pentose phosphate pathway
Organism: Saccharomyces cerevisiae S288C
12 reactions and 17 genes.
The model file names no subsystems; reactions are grouped by the subsystem or pathway that their identifiers have in BiGG, VMH, KEGG or MetaCyc, so a group may be only a fragment of its pathway.

1. Glucose 6-phosphate dehydrogenase (G6PDH2r), EC 1.1.1.363, 1.1.1.49
   D-Glucose 6-phosphate + NADP+ -> 6-phospho-D-glucono-1,5-lactone + H+ + NADPH  (cytosol)
   Genes: ZWF1 [YNL241C]

2. 6-phosphogluconolactonase (PGL), EC 3.1.1.31
   6-phospho-D-glucono-1,5-lactone + H2O -> 6-Phospho-D-gluconate + H+  (cytosol)
   Genes: SOL1 [YNR034W] or SOL3 [YHR163W] or SOL4 [YGR248W] or SOL2 [YCR073W_A]

3. Phosphogluconate dehydrogenase (GND), EC 1.1.1.351, 1.1.1.44
   6-Phospho-D-gluconate + NADP+ -> CO2 + NADPH + D-Ribulose 5-phosphate  (cytosol)
   Genes: GND2 [YGR256W] or GND1 [YHR183W]

4. Ribulose 5-phosphate 3-epimerase (RPE), EC 5.1.3.1
   D-Ribulose 5-phosphate <-> D-Xylulose 5-phosphate  (cytosol)
   Genes: RPE1 [YJL121C]

5. Transketolase (TKT1), EC 2.2.1.1
   Alpha-D-Ribose 5-phosphate + D-Xylulose 5-phosphate <-> Glyceraldehyde 3-phosphate + Sedoheptulose 7-phosphate  (cytosol)
   Genes: TKL2 [YBR117C] or TKL1 [YPR074C]

6. Transaldolase (TALA), EC 2.2.1.2
   Glyceraldehyde 3-phosphate + Sedoheptulose 7-phosphate <-> D-Erythrose 4-phosphate + D-Fructose 6-phosphate  (cytosol)
   Genes: TAL1 [YLR354C] or NQM1 [YGR043C]

7. Sedoheptulose 1,7-bisphosphate D-glyceraldehyde-3-phosphate-lyase (FBA3), EC 4.1.2, 4.1.2.13
   Sedoheptulose 1,7-bisphosphate <-> Dihydroxyacetone phosphate + D-Erythrose 4-phosphate  (cytosol)
   Genes: FBA1 [YKL060C]

8. Transketolase (TKT2), EC 2.2.1.1
   D-Erythrose 4-phosphate + D-Xylulose 5-phosphate <-> D-Fructose 6-phosphate + Glyceraldehyde 3-phosphate  (cytosol)
   Genes: TKL1 [YPR074C] or TKL2 [YBR117C]

9. Phosphofructokinase (s7p) (PFK_3), EC 2.7.1, 2.7.1.11
   ATP + Sedoheptulose 7-phosphate -> ADP + H+ + Sedoheptulose 1,7-bisphosphate  (cytosol)
   Genes: PFK1 [YGR240C] and PFK2 [YMR205C]

10. Ribose-5-phosphate isomerase (RPI), EC 5.3.1.6
   Alpha-D-Ribose 5-phosphate <-> D-Ribulose 5-phosphate  (cytosol)
   Genes: RKI1 [YOR095C]

11. Glucose 6 phosphate dehydrogenase  endoplasmic reticulum (G6PDH2er), EC 1.1.1.363, 1.1.1.49
   D-Glucose 6-phosphate + NADP+ -> 6-phospho-D-glucono-1,5-lactone + H+ + NADPH  (endoplasmic reticulum)

12. Glucose 6 phosphate isomerase (G6PI), EC 5.1.3.15, 5.3.1.9
   D-Glucose 6-phosphate <-> Beta D glucose 6 phosphate  (cytosol)
   Genes: PGI1 [YBR196C]